A KEGG organism pathway
Organism: Vibrio cholerae O1 M66-2 (Prokaryotes > Bacteria > other Gammaproteobacteria > Vibrio)
Projected from a reference pathway through KEGG orthologs, so not all of it need apply to this organism.

## Genes
VCM66_0890: putative capsular polysaccharide biosynthesis glycosyltransferase [K03606; EC 2.7.8.31]
VCM66_0877: putative exopolysaccharide biosynthesis protein [K20921]
VCM66_0882: putative polysaccharide biosynthesis protein [K20922]
cpsF (VCM66_0884): UDP-N-acetyl-D-mannosamine transferase [K25886]
VCM66_0880: serine acetyltransferase-related protein [K00640; EC 2.3.1.30]
cysE (VCM66_2569): serine acetyltransferase [K00640; EC 2.3.1.30]
VCM66_0876: serine acetyltransferase-related protein [K00640; EC 2.3.1.30]

Name of this pathway: Exopolysaccharide biosynthesis - Vibrio cholerae O1 M66-2
KEGG pathway vcm00543
Class: Metabolism > Glycan biosynthesis and metabolism
